Path2Models BMID000000140787: N-Glycan biosynthesis
Organism: Dyadobacter fermentans (strain ATCC 700827 / DSM 18053 / NS114)
1 reaction and 1 gene.
The model assigns no subsystems; reactions are grouped by the KEGG pathway of their KEGG reaction, so a group may be only a fragment of its pathway. Arrows are two-way because the pipeline did not curate directions.

- H(+) + GDP-alpha-D-mannose + Dolichyl phosphate <=> Dolichyl phosphate D-mannose + GDP(2-) in the intracellular. GDPmannose:dolichyl-phosphate O-beta-D-mannosyltransferase (EC 2.4.1.83), encoded by Dfer_3842.